One subsystem of Path2Models BMID000000141707, a genome-scale metabolic model of Psychrobacter arcticus (strain DSM 17307 / 273-4): 35 reactions and 46 genes.
The model assigns no subsystems; reactions are grouped by the KEGG pathway of their KEGG reaction, so a group may be only a fragment of its pathway. Arrows are two-way because the pipeline did not curate directions.

- D-fructofuranose 1,6-bisphosphate(4-) <=> D-glyceraldehyde 3-phosphate + glycerone phosphate in the intracellular. D-fructose-1,6-bisphosphate D-glyceraldehyde-3-phosphate-lyase (glycerone-phosphate-forming) (EC 4.1.2.13), encoded by Psyc_0085 or Psyc_0708 or MetaCyc_GI3A_87_MONOMER or MetaCyc_GI3A_732_MONOMER. KEGG R01068, R01070.
- H(+) + NADH(2-) + 3-phosphonato-D-glyceroyl phosphate(4-) <=> D-glyceraldehyde 3-phosphate + NAD(+) + phosphate in the intracellular. D-glyceraldehyde-3-phosphate:NAD+ oxidoreductase (phosphorylating) (EC 1.2.1.12, 1.2.1.13, 1.2.1.59), encoded by Psyc_1505 or Psyc_1610 or MetaCyc_GI3A_1541_MONOMER or MetaCyc_GI3A_1652_MONOMER. KEGG R01061.
- glycerone phosphate <=> D-glyceraldehyde 3-phosphate in the intracellular. D-glyceraldehyde-3-phosphate aldose-ketose-isomerase (EC 5.3.1.1), encoded by Psyc_0065 or MetaCyc_GI3A_65_MONOMER. KEGG R01015.
- H(+) + 3-phosphonato-D-glyceroyl phosphate(4-) + NADPH <=> NADP(+) + D-glyceraldehyde 3-phosphate + phosphate in the intracellular. D-glyceraldehyde-3-phosphate:NADP+ oxidoreductase (phosphorylating) (EC 1.2.1.13, 1.2.1.59), encoded by Psyc_1505 or Psyc_1610. KEGG R01063.
- 2 H(+) + 3-phospho-D-glycerate + 2 reduced ferredoxin <=> 2 oxidized ferredoxin + H2O + D-glyceraldehyde 3-phosphate in the intracellular. D-glyceraldehyde-3-phosphate:ferredoxin oxidoreductase (EC 1.2.7.5, 1.2.7.6), no gene assigned. KEGG R07159.
- H(+) + CO(2) + reduced ferredoxin + acetyl-CoA(4-) <=> CoA + oxidized ferredoxin + pyruvate in the intracellular. pyruvate:ferredoxin 2-oxidoreductase (CoA-acetylating) (EC 1.2.7.-, 1.2.7.1), encoded by Psyc_0104 or Psyc_0768 or Psyc_1327 or Psyc_1328. KEGG R01196.
- H(+) + H(+) + pyruvate + Thiamine diphosphate <=> CO(2) + 2-Hydroxyethyl-ThPP in the intracellular. pyruvate:thiamin diphosphate acetaldehydetransferase (decarboxylating) (EC 1.2.4.1, 2.2.1.6, 4.1.1.1), encoded by Psyc_1328 or Psyc_0527 or Psyc_0528 or Psyc_0104 or Psyc_0768 or Psyc_1327 or MetaCyc_GI3A_1360_MONOMER. KEGG R00014.
- H(+) + [Dihydrolipoyllysine-residue acetyltransferase] S-acetyldihydrolipoyllysine + Thiamine diphosphate <=> 2-Hydroxyethyl-ThPP + Enzyme N6-(lipoyl)lysine in the intracellular. R03270 (EC 1.2.4.1), encoded by Psyc_1328 or Psyc_0104 or Psyc_0768 or Psyc_1327. KEGG R03270.
- H(+) + NADH(2-) + Enzyme N6-(lipoyl)lysine <=> dihydrolipoylprotein + NAD(+) in the intracellular. enzyme N6-(dihydrolipoyl)lysine:NAD+ oxidoreductase (EC 1.8.1.4), encoded by Psyc_0104 or Psyc_0768 or Psyc_0102 or Psyc_0103 or Psyc_1327 or Psyc_1328. KEGG R07618.
- dihydrolipoylprotein + acetyl-CoA(4-) <=> CoA + [Dihydrolipoyllysine-residue acetyltransferase] S-acetyldihydrolipoyllysine in the intracellular. acetyl-CoA:enzyme N6-(dihydrolipoyl)lysine S-acetyltransferase (EC 2.3.1.12), encoded by Psyc_1327 or Psyc_0104 or Psyc_0768 or Psyc_1328. KEGG R02569.
- H2O + acetaldehyde + NAD(+) <=> 2 H(+) + NADH(2-) + acetate in the intracellular. Acetaldehyde:NAD+ oxidoreductase (EC 1.17.1.4, 1.2.1.18, 1.2.1.19, 1.2.1.21, 1.2.1.22, 1.2.1.24, 1.2.1.28, 1.2.1.3, 1.2.1.31, 1.2.1.32, 1.2.1.36, 1.2.1.39, 1.2.1.41, 1.2.1.46, 1.2.1.47, 1.2.1.48, 1.2.1.5, 1.2.1.69, 1.2.1.8, 1.5.1.12), encoded by Psyc_1350 or Psyc_1612 or MetaCyc_GI3A_1654_MONOMER. KEGG R00710.
- diphosphate(3-) + AMP + acetyl-CoA(4-) <=> CoA + acetate + ATP in the intracellular. Acetate:CoA ligase (AMP-forming) (EC 6.2.1.1), encoded by Psyc_0184 or Psyc_0821 or MetaCyc_GI3A_848_MONOMER or MetaCyc_GI3A_190_MONOMER. KEGG R00235.
- H2O + NADP(+) + acetaldehyde <=> 2 H(+) + acetate + NADPH in the intracellular. Acetaldehyde:NADP+ oxidoreductase (EC 1.2.1.3, 1.2.1.4, 1.2.1.5), encoded by Psyc_1350 or Psyc_1612. KEGG R00711.
- CoA + acetate + ATP <=> acetyl-CoA(4-) + ADP + phosphate in the intracellular. Acetate:CoA ligase (ADP-forming) (EC 6.2.1.13), encoded by Psyc_0184 or Psyc_0821 or MetaCyc_GI3A_848_MONOMER. KEGG R00229.
- H(+) + NADH(2-) + acetaldehyde <=> ethanol + NAD(+) in the intracellular. ethanol:NAD+ oxidoreductase (EC 1.1.1.1, 1.1.1.6, 1.1.1.71, 1.1.1.78), encoded by Psyc_0011 or Psyc_1042 or Psyc_1671 or MetaCyc_GI3A_11_MONOMER or MetaCyc_GI3A_1714_MONOMER or MetaCyc_GI3A_2058_MONOMER. KEGG R00754.
- H(+) + NADPH + acetaldehyde <=> ethanol + NADP(+) in the intracellular. Ethanol:NADP+ oxidoreductase (EC 1.1.1.1, 1.1.1.184, 1.1.1.191, 1.1.1.2, 1.1.1.21, 1.1.1.215, 1.1.1.263, 1.1.1.265, 1.1.1.283, 1.1.1.71, 1.1.1.72, 1.1.1.79, 1.1.1.91), encoded by Psyc_0011 or Psyc_1042 or Psyc_1671. KEGG R00746.
- 2 H(+) + 2 ferrocytochrome c + acetaldehyde <=> 2 ferricytochrome c + ethanol in the intracellular. ethanol:cytochrome c oxidoreductase (EC 1.1.2.8), encoded by Psyc_0011 or Psyc_1042 or Psyc_1671. KEGG R05198.
- 2 H(+) + 2 a reduced cytochrome cL + acetaldehyde <=> ethanol + 2 Cytochrome cL in the intracellular. ethanol:cytochrome c oxidoreductase (EC 1.1.2.7), encoded by Psyc_0011 or Psyc_1042 or Psyc_1671. KEGG R09127.
- H(+) + NADH(2-) + pyruvate <=> (S)-lactate + NAD(+) in the intracellular. (S)-Lactate:NAD+ oxidoreductase (EC 1.1.1.27), encoded by Psyc_1654. KEGG R00703.
- CO(2) + ADP + phosphoenolpyruvate <=> ATP + oxaloacetate in the intracellular. ATP:oxaloacetate carboxy-lyase (transphosphorylating;phosphoenolpyruvate-forming) (EC 4.1.1.49), encoded by Psyc_1138. KEGG R00341.
- H(+) + oxaloacetate + GTP <=> CO(2) + GDP(2-) + phosphoenolpyruvate in the intracellular. GTP:oxaloacetate carboxy-lyase (adding GTP;phosphoenolpyruvate-forming) (EC 4.1.1.32), encoded by Psyc_1138. KEGG R00431.
- H(+) + CO(2) + phosphoenolpyruvate + IDP <=> ITP(3-) + oxaloacetate in the intracellular. ITP:oxaloacetate carboxy-lyase (adding ITP; phosphoenolpyruvate-forming) (EC 4.1.1.32, 4.1.1.49), encoded by Psyc_1138. KEGG R00726.
- H2O + phosphoenolpyruvate <=> 2-phospho-D-glycerate in the intracellular. 2-phospho-D-glycerate hydro-lyase (phosphoenolpyruvate-forming) (EC 4.2.1.11), encoded by Psyc_1636 or MetaCyc_GI3A_1679_MONOMER. KEGG R00658.
- 3-phospho-D-glycerate <=> 2-phospho-D-glycerate in the intracellular. 2-Phospho-D-glycerate 2,3-phosphomutase (EC 5.4.2.1, 5.4.2.4), encoded by Psyc_0701 or MetaCyc_GI3A_725_MONOMER. KEGG R01518.
- pyruvate + ATP <=> H(+) + ADP + phosphoenolpyruvate in the intracellular. ATP:pyruvate 2-O-phosphotransferase (EC 2.7.1.40), encoded by Psyc_0678 or Psyc_1335. KEGG R00200.
- H2O + D-fructofuranose 1,6-bisphosphate(4-) <=> beta-D-fructofuranose 6-phosphate(2-) + phosphate in the intracellular. D-Fructose-1,6-bisphosphate 1-phosphohydrolase (EC 3.1.3.11), encoded by Psyc_0541 or MetaCyc_GI3A_558_MONOMER. KEGG R00762, R04780.
- beta-D-fructofuranose 6-phosphate(2-) <=> alpha-D-glucose 6-phosphate(2-) in the intracellular. alpha-D-Glucose 6-phosphate ketol-isomerase (EC 5.3.1.9), encoded by Psyc_0109 or MetaCyc_GI3A_111_MONOMER. KEGG R02740.
- alpha-D-glucose 6-phosphate(2-) <=> beta-D-glucose 6-phosphate(2-) in the intracellular. alpha-D-Glucose 6-phosphate ketol-isomerase (EC 5.1.3.15, 5.3.1.9), encoded by Psyc_0109. KEGG R02739.
- beta-D-fructofuranose 6-phosphate(2-) <=> beta-D-glucose 6-phosphate(2-) in the intracellular. D-glucose-6-phosphate aldose-ketose-isomerase (EC 5.3.1.9), encoded by Psyc_0109 or MetaCyc_GI3A_111_MONOMER. KEGG R00771, R03321.
- H(+) + beta-D-glucose 6-phosphate(2-) + ADP <=> beta-D-glucose + ATP in the intracellular. ATP:beta-D-glucose 6-phosphotransferase (EC 2.7.1.1, 2.7.1.2), no gene assigned. KEGG R01600.
- beta-D-glucose <=> alpha-D-glucose in the intracellular. D-glucose 1-epimerase (EC 5.1.3.3), no gene assigned. KEGG R01602.
- alpha-D-glucose 6-phosphate(2-) <=> alpha-D-glucose 1-phosphate(2-) in the intracellular. alpha-D-Glucose 1-phosphate 1,6-phosphomutase (EC 5.4.2.10, 5.4.2.2, 5.4.2.5, 5.4.2.6, 5.4.2.8), no gene assigned. KEGG R00959.
- H(+) + D-fructofuranose 1,6-bisphosphate(4-) + ADP <=> ATP + beta-D-fructofuranose 6-phosphate(2-) in the intracellular. ATP:D-fructose-6-phosphate 1-phosphotransferase (EC 2.7.1.11), encoded by Psyc_0541. KEGG R00756, R04779.
- H(+) + AMP + D-fructofuranose 1,6-bisphosphate(4-) <=> ADP + beta-D-fructofuranose 6-phosphate(2-) in the intracellular. ADP:D-fructose-6-phosphate 1-phosphotransferase (EC 2.7.1.146), encoded by Psyc_0541. KEGG R05805, R09084.
- 3-phosphonato-D-glyceroyl phosphate(4-) + ADP <=> 3-phospho-D-glycerate + ATP in the intracellular. ATP:3-phospho-D-glycerate 1-phosphotransferase (EC 2.7.2.3), encoded by Psyc_0706 or MetaCyc_GI3A_730_MONOMER. KEGG R01512.

Genes: Psyc_0085, Psyc_0708, MetaCyc_GI3A_87_MONOMER, MetaCyc_GI3A_732_MONOMER, Psyc_1350, Psyc_1612, MetaCyc_GI3A_1654_MONOMER, Psyc_0011, Psyc_1042, Psyc_1671, MetaCyc_GI3A_11_MONOMER, MetaCyc_GI3A_1714_MONOMER, MetaCyc_GI3A_2058_MONOMER, Psyc_1328, Psyc_0527, Psyc_0528, Psyc_0104, Psyc_0768, Psyc_1327, MetaCyc_GI3A_1360_MONOMER, Psyc_1636, MetaCyc_GI3A_1679_MONOMER, Psyc_0701, MetaCyc_GI3A_725_MONOMER, Psyc_1505, Psyc_1610, MetaCyc_GI3A_1541_MONOMER, MetaCyc_GI3A_1652_MONOMER, Psyc_0065, MetaCyc_GI3A_65_MONOMER, Psyc_0541, MetaCyc_GI3A_558_MONOMER, Psyc_0109, MetaCyc_GI3A_111_MONOMER, Psyc_0102, Psyc_0103, Psyc_0706, MetaCyc_GI3A_730_MONOMER, Psyc_0184, Psyc_0821, MetaCyc_GI3A_848_MONOMER, MetaCyc_GI3A_190_MONOMER, Psyc_0678, Psyc_1335, Psyc_1654, Psyc_1138

Subsystem: Glycolysis / Gluconeogenesis